One subsystem of ecoli_k12-draft (kshitijtandon/fisabio-gapseq-workshop), a genome-scale metabolic model of an organism or community that the file does not name: 10 reactions and 10 genes.

- L-Glutamate <=> D-Glutamate in the cytosol. glutamate racemase (EC 5.1.1.3), encoded by NP_417317.1 or NP_418402.2.
- ATP + D-Glutamate + UDP-N-acetylmuramoyl-L-alanine => Phosphate + H+ + ADP + UDP-N-acetylmuramoyl-L-alanyl-D-glutamate in the cytosol. UDP-N-acetylmuramoyl-L-alanine:D-glutamate ligase(ADP-forming) (EC 6.3.2.9), encoded by NP_414630.1.
- ATP + meso-2,6-Diaminopimelate + UDP-N-acetylmuramoyl-L-alanyl-D-glutamate => Phosphate + H+ + ADP + UDP-N-acetylmuramoyl-L-alanyl-D-gamma-glutamyl-meso-2-6-diaminopimelate in the cytosol. UDP-N-acetylmuramoyl-L-alanyl-D-glutamate:(L)-meso-2,6-diaminoheptanedioate gamma-ligase (ADP-forming) (EC 6.3.2.13), encoded by NP_414627.1.
- ATP + Ala-Ala + UDP-N-acetylmuramoyl-L-alanyl-D-gamma-glutamyl-meso-2-6-diaminopimelate => Phosphate + H+ + ADP + UDP-N-acetylmuramoyl-L-alanyl-D-glutamyl-6-carboxy-L-lysyl-D-alanyl- D-alanine in the cytosol. UDP-N-acetylmuramoyl-L-alanyl-D-glutamyl-meso-2,6-diaminoheptanedioate:D-alanyl-D-alanine ligase(ADP-forming) (EC 6.3.2.10), encoded by NP_414628.1.
- Phosphoenolpyruvate + UDP-N-acetylglucosamine => Phosphate + UDP-N-acetylglucosamine enolpyruvate in the cytosol. Phosphoenolpyruvate:UDP-N-acetyl-D-glucosamine 1-carboxyvinyl-transferase (EC 2.5.1.7), encoded by NP_417656.1.
- H+ + NADH + UDP-N-acetylglucosamine enolpyruvate => NAD + UDP-MurNAc in the cytosol. UDP-N-acetylmuramate:NADP+ oxidoreductase (EC 1.3.1.98, 1.1.1.158), encoded by NP_418403.1.
- ATP + L-Alanine + UDP-MurNAc => Phosphate + H+ + ADP + UDP-N-acetylmuramoyl-L-alanine in the cytosol. UDP-N-acetylmuramate:L-alanine ligase (ADP-forming) (EC 6.3.2.8), encoded by NP_414633.1.
- H+ + NADPH + UDP-N-acetylglucosamine enolpyruvate => NADP + UDP-MurNAc in the cytosol. UDP-N-acetylmuramate:NADP+ oxidoreductase (EC 1.3.1.98, 1.1.1.158), encoded by NP_418403.1.
- ATP + 2 D-Alanine => Phosphate + H+ + ADP + Ala-Ala in the cytosol. D-AlanineD-Alanine ligase (ADP-forming) (EC 6.3.2.4), encoded by NP_414634.1 or NP_414915.1.
- ATP + Ala-Ala + UDP-N-acetylmuramoyl-L-alanyl-D-glutamyl-L-lysine => Phosphate + H+ + ADP + UDP-N-acetylmuramoyl-L-alanyl-D-glutamyl-L-lysyl-D-alanyl-D-alanine in the cytosol. UDP-N-acetylmuramoyl-L-alanyl-D-glutamyl-L-lysine:alanyl-D-alanine ligase (ADP-forming) (EC 6.3.2.10), encoded by NP_414628.1.

Genes: NP_417317.1, NP_418402.2, NP_417656.1, NP_414634.1, NP_414915.1, NP_414630.1, NP_414627.1, NP_418403.1, NP_414633.1, NP_414628.1

Subsystem: UDP-N-acetylmuramoyl-pentapeptide biosynthesis I (meso-diaminopimelate containing)